pyruvate fermentation to butanol I in an organism or community that the file does not name
Subsystem of BC (cumbof/muODE), a genome-scale metabolic model of an organism or community that the file does not name. It holds 10 reactions and 4 genes.

1. Ethanol:NADP+ oxidoreductase (rxn00536_c0), EC 1.1.1.2
   NADP + Ethanol <=> H+ + NADPH + Acetaldehyde  (cytosol)
   Genes: CP022412_2_1127 or CP022412_2_2830 or CP022412_2_304
   KEGG R00746; MetaNetX MNXR95726

2. Glycerol:NADP+ oxidoreductase (rxn00765_c0), EC 1.1.1.21
   NADP + Glycerol <=> H+ + NADPH + D-Glyceraldehyde  (cytosol)
   Genes: CP022412_2_1127 or CP022412_2_2830 or CP022412_2_304
   KEGG R01041; MetaNetX MNXR95711

3. butanal:NAD+ oxidoreductase (CoA-acylating) (rxn00869_c0), EC 1.2.1.10
   NAD + CoA + Butanal <=> H+ + NADH + Butyryl-CoA  (cytosol)
   KEGG R01172; MetaNetX MNXR96320

4. (R)-Mevalonate:NADP+ oxidoreductase (rxn01609_c0), EC 1.1.1.2
   NADPH + Mevaldate => NADP + Mevalonic acid  (cytosol)
   Genes: CP022412_2_1127 or CP022412_2_2830 or CP022412_2_304
   KEGG R02247; MetaNetX MNXR107404

5. indole-3-ethanol:NADP+ oxidoreductase (rxn01939_c0), EC 1.1.1.2
   NADP + Tryptophol <=> H+ + NADPH + Indoleacetaldehyde  (cytosol)
   Genes: CP022412_2_1127 or CP022412_2_2830 or CP022412_2_304
   KEGG R02680; MetaNetX MNXR107662

6. rxn02527 (rxn02527_c0), EC 1.1.1.-
   H+ + NADH + Butanal <=> NAD + n-Butanol  (cytosol)
   Genes: CP022412_2_1127 or CP022412_2_2830
   KEGG R03544; MetaNetX MNXR95728

7. rxn02528 (rxn02528_c0), EC 1.1.1.2
   H+ + NADPH + Butanal <=> NADP + n-Butanol  (cytosol)
   Genes: CP022412_2_1127 or CP022412_2_2830 or CP022412_2_304
   KEGG R03545; MetaNetX MNXR95729

8. 6-Hydroxyhexanoate:NADP+ oxidoreductase (rxn03546_c0), EC 1.1.1.2
   NADP + 6-Hydroxyhexanoate <=> H+ + NADPH + 6-Oxohexanoate  (cytosol)
   Genes: CP022412_2_1127 or CP022412_2_2830 or CP022412_2_304
   KEGG R05231; MetaNetX MNXR109407

9. pyruvate ferredoxin oxidoreductase (rxn05938_c0), EC 1.2.7.1
   CO2 + H+ + Acetyl-CoA + 2 Reducedferredoxin <=> Pyruvate + CoA + 2 Oxidizedferredoxin  (cytosol)

10. Butyryl-CoA dehydrogenase (Etf complex) (rxn90001_c0), EC 1.3.1.109
   2 NADH + 2 Oxidizedferredoxin + Crotonyl-CoA => 2 NAD + Butyryl-CoA + 2 Reducedferredoxin  (cytosol)
   Genes: CP022412_2_3340